Reactions with no subsystem in an organism or community that the file does not name (part 80 of 106)
Subsystem of modelKMX_Humantransferin (edkerk/pcSecYeastSpecies), a genome-scale metabolic model of an organism or community that the file does not name. It holds 17128 reactions and 738 genes.

15314. r_KLMA_50012_peptide_translation
   1045 ATP + 2090 H2O + 1045 GTP + 44 Val-tRNA(Val) + 36 Ile-tRNA(Ile) + 37 Leu-tRNA(Leu) + 5 Trp-tRNA(Trp) + 6 Met-tRNA(Met) + 4 Cys-tRNA(Cys) + 8 His-tRNA(His) + 20 Tyr-tRNA(Tyr) + 53 Ala-tRNA(Ala) + 25 Asn-tRNA(Asn) + 16 Gln-tRNA(Gln) + 44 Gly-tRNA(Gly) + 35 Lys-tRNA(Lys) + 21 Phe-tRNA(Phe) + 19 Pro-tRNA(Pro) + 34 Ser-tRNA(Ser) + 36 Thr-tRNA(Thr) + 24 Asp-tRNA(Asp) + 19 s_0428 + 36 s_0748 => 2090 H+ + 1045 ADP + 2090 phosphate + 1045 GDP + 44 tRNA(Val), cytoplasmic + 36 tRNA(Ile), cytoplasmic + 37 tRNA(Leu), cytoplasmic + 5 tRNA(Trp), cytoplasmic + 6 tRNA(Met), cytoplasmic + 4 tRNA(Cys), cytoplasmic + 8 tRNA(His), cytoplasmic + 20 tRNA(Tyr), cytoplasmic + 53 tRNA(Ala), cytoplasmic + 25 tRNA(Asn), cytoplasmic + 16 tRNA(Gln), cytoplasmic + 44 tRNA(Gly), cytoplasmic + 35 tRNA(Lys), cytoplasmic + 21 tRNA(Phe), cytoplasmic + 19 tRNA(Pro), cytoplasmic + 34 tRNA(Ser), cytoplasmic + 36 tRNA(Thr), cytoplasmic + 24 tRNA(Asp), cytoplasmic + KLMA 50012 peptide + 19 s_1583 + 36 s_1591  (cytoplasm)

15315. r_KLMA_50016_peptide_translation
   905 ATP + 1810 H2O + 905 GTP + 41 Val-tRNA(Val) + 30 Ile-tRNA(Ile) + 32 Leu-tRNA(Leu) + 6 Trp-tRNA(Trp) + 14 Met-tRNA(Met) + 11 Cys-tRNA(Cys) + 18 His-tRNA(His) + 13 Tyr-tRNA(Tyr) + 35 Ala-tRNA(Ala) + 16 Asn-tRNA(Asn) + 9 Gln-tRNA(Gln) + 50 Gly-tRNA(Gly) + 31 Lys-tRNA(Lys) + 19 Phe-tRNA(Phe) + 17 Pro-tRNA(Pro) + 23 Ser-tRNA(Ser) + 17 Thr-tRNA(Thr) + 25 Asp-tRNA(Asp) + 14 s_0428 + 31 s_0748 => 1810 H+ + 905 ADP + 1810 phosphate + 905 GDP + 41 tRNA(Val), cytoplasmic + 30 tRNA(Ile), cytoplasmic + 32 tRNA(Leu), cytoplasmic + 6 tRNA(Trp), cytoplasmic + 14 tRNA(Met), cytoplasmic + 11 tRNA(Cys), cytoplasmic + 18 tRNA(His), cytoplasmic + 13 tRNA(Tyr), cytoplasmic + 35 tRNA(Ala), cytoplasmic + 16 tRNA(Asn), cytoplasmic + 9 tRNA(Gln), cytoplasmic + 50 tRNA(Gly), cytoplasmic + 31 tRNA(Lys), cytoplasmic + 19 tRNA(Phe), cytoplasmic + 17 tRNA(Pro), cytoplasmic + 23 tRNA(Ser), cytoplasmic + 17 tRNA(Thr), cytoplasmic + 25 tRNA(Asp), cytoplasmic + KLMA 50016 peptide + 14 s_1583 + 31 s_1591  (cytoplasm)

15316. r_KLMA_50017_peptide_translation
   767 ATP + 1534 H2O + 767 GTP + 27 Val-tRNA(Val) + 26 Ile-tRNA(Ile) + 30 Leu-tRNA(Leu) + 4 Trp-tRNA(Trp) + 9 Met-tRNA(Met) + 18 Cys-tRNA(Cys) + 10 His-tRNA(His) + 10 Tyr-tRNA(Tyr) + 26 Ala-tRNA(Ala) + 11 Asn-tRNA(Asn) + 11 Gln-tRNA(Gln) + 38 Gly-tRNA(Gly) + 29 Lys-tRNA(Lys) + 13 Phe-tRNA(Phe) + 19 Pro-tRNA(Pro) + 14 Ser-tRNA(Ser) + 27 Thr-tRNA(Thr) + 23 Asp-tRNA(Asp) + 12 s_0428 + 26 s_0748 => 1534 H+ + 767 ADP + 1534 phosphate + 767 GDP + 27 tRNA(Val), cytoplasmic + 26 tRNA(Ile), cytoplasmic + 30 tRNA(Leu), cytoplasmic + 4 tRNA(Trp), cytoplasmic + 9 tRNA(Met), cytoplasmic + 18 tRNA(Cys), cytoplasmic + 10 tRNA(His), cytoplasmic + 10 tRNA(Tyr), cytoplasmic + 26 tRNA(Ala), cytoplasmic + 11 tRNA(Asn), cytoplasmic + 11 tRNA(Gln), cytoplasmic + 38 tRNA(Gly), cytoplasmic + 29 tRNA(Lys), cytoplasmic + 13 tRNA(Phe), cytoplasmic + 19 tRNA(Pro), cytoplasmic + 14 tRNA(Ser), cytoplasmic + 27 tRNA(Thr), cytoplasmic + 23 tRNA(Asp), cytoplasmic + KLMA 50017 peptide + 12 s_1583 + 26 s_1591  (cytoplasm)

15317. r_KLMA_50019_peptide_translation
   925 ATP + 1850 H2O + 925 GTP + 42 Val-tRNA(Val) + 21 Ile-tRNA(Ile) + 31 Leu-tRNA(Leu) + 7 Trp-tRNA(Trp) + 9 Met-tRNA(Met) + 5 Cys-tRNA(Cys) + 5 His-tRNA(His) + 20 Tyr-tRNA(Tyr) + 51 Ala-tRNA(Ala) + 17 Asn-tRNA(Asn) + 18 Gln-tRNA(Gln) + 47 Gly-tRNA(Gly) + 29 Lys-tRNA(Lys) + 17 Phe-tRNA(Phe) + 16 Pro-tRNA(Pro) + 33 Ser-tRNA(Ser) + 24 Thr-tRNA(Thr) + 17 Asp-tRNA(Asp) + 18 s_0428 + 35 s_0748 => 1850 H+ + 925 ADP + 1850 phosphate + 925 GDP + 42 tRNA(Val), cytoplasmic + 21 tRNA(Ile), cytoplasmic + 31 tRNA(Leu), cytoplasmic + 7 tRNA(Trp), cytoplasmic + 9 tRNA(Met), cytoplasmic + 5 tRNA(Cys), cytoplasmic + 5 tRNA(His), cytoplasmic + 20 tRNA(Tyr), cytoplasmic + 51 tRNA(Ala), cytoplasmic + 17 tRNA(Asn), cytoplasmic + 18 tRNA(Gln), cytoplasmic + 47 tRNA(Gly), cytoplasmic + 29 tRNA(Lys), cytoplasmic + 17 tRNA(Phe), cytoplasmic + 16 tRNA(Pro), cytoplasmic + 33 tRNA(Ser), cytoplasmic + 24 tRNA(Thr), cytoplasmic + 17 tRNA(Asp), cytoplasmic + KLMA 50019 peptide + 18 s_1583 + 35 s_1591  (cytoplasm)

15318. r_KLMA_50020_peptide_translation
   1279 ATP + 2558 H2O + 1279 GTP + 35 Val-tRNA(Val) + 58 Ile-tRNA(Ile) + 77 Leu-tRNA(Leu) + 18 Trp-tRNA(Trp) + 20 Met-tRNA(Met) + 20 Cys-tRNA(Cys) + 17 His-tRNA(His) + 36 Tyr-tRNA(Tyr) + 34 Ala-tRNA(Ala) + 35 Asn-tRNA(Asn) + 15 Gln-tRNA(Gln) + 42 Gly-tRNA(Gly) + 30 Lys-tRNA(Lys) + 34 Phe-tRNA(Phe) + 24 Pro-tRNA(Pro) + 42 Ser-tRNA(Ser) + 31 Thr-tRNA(Thr) + 27 Asp-tRNA(Asp) + 22 s_0428 + 22 s_0748 => 2558 H+ + 1279 ADP + 2558 phosphate + 1279 GDP + 35 tRNA(Val), cytoplasmic + 58 tRNA(Ile), cytoplasmic + 77 tRNA(Leu), cytoplasmic + 18 tRNA(Trp), cytoplasmic + 20 tRNA(Met), cytoplasmic + 20 tRNA(Cys), cytoplasmic + 17 tRNA(His), cytoplasmic + 36 tRNA(Tyr), cytoplasmic + 34 tRNA(Ala), cytoplasmic + 35 tRNA(Asn), cytoplasmic + 15 tRNA(Gln), cytoplasmic + 42 tRNA(Gly), cytoplasmic + 30 tRNA(Lys), cytoplasmic + 34 tRNA(Phe), cytoplasmic + 24 tRNA(Pro), cytoplasmic + 42 tRNA(Ser), cytoplasmic + 31 tRNA(Thr), cytoplasmic + 27 tRNA(Asp), cytoplasmic + KLMA 50020 peptide + 22 s_1583 + 22 s_1591  (cytoplasm)

15319. r_KLMA_50022_peptide_translation
   2743 ATP + 5486 H2O + 2743 GTP + 82 Val-tRNA(Val) + 88 Ile-tRNA(Ile) + 142 Leu-tRNA(Leu) + 12 Trp-tRNA(Trp) + 22 Met-tRNA(Met) + 7 Cys-tRNA(Cys) + 42 His-tRNA(His) + 32 Tyr-tRNA(Tyr) + 83 Ala-tRNA(Ala) + 97 Asn-tRNA(Asn) + 37 Gln-tRNA(Gln) + 72 Gly-tRNA(Gly) + 97 Lys-tRNA(Lys) + 52 Phe-tRNA(Phe) + 69 Pro-tRNA(Pro) + 135 Ser-tRNA(Ser) + 81 Thr-tRNA(Thr) + 89 Asp-tRNA(Asp) + 55 s_0428 + 77 s_0748 => 5486 H+ + 2743 ADP + 5486 phosphate + 2743 GDP + 82 tRNA(Val), cytoplasmic + 88 tRNA(Ile), cytoplasmic + 142 tRNA(Leu), cytoplasmic + 12 tRNA(Trp), cytoplasmic + 22 tRNA(Met), cytoplasmic + 7 tRNA(Cys), cytoplasmic + 42 tRNA(His), cytoplasmic + 32 tRNA(Tyr), cytoplasmic + 83 tRNA(Ala), cytoplasmic + 97 tRNA(Asn), cytoplasmic + 37 tRNA(Gln), cytoplasmic + 72 tRNA(Gly), cytoplasmic + 97 tRNA(Lys), cytoplasmic + 52 tRNA(Phe), cytoplasmic + 69 tRNA(Pro), cytoplasmic + 135 tRNA(Ser), cytoplasmic + 81 tRNA(Thr), cytoplasmic + 89 tRNA(Asp), cytoplasmic + KLMA 50022 peptide + 55 s_1583 + 77 s_1591  (cytoplasm)

15320. r_KLMA_50024_peptide_translation
   651 ATP + 1302 H2O + 651 GTP + 26 Val-tRNA(Val) + 19 Ile-tRNA(Ile) + 33 Leu-tRNA(Leu) + 3 Trp-tRNA(Trp) + 8 Met-tRNA(Met) + 6 Cys-tRNA(Cys) + 9 His-tRNA(His) + 7 Tyr-tRNA(Tyr) + 26 Ala-tRNA(Ala) + 11 Asn-tRNA(Asn) + 9 Gln-tRNA(Gln) + 31 Gly-tRNA(Gly) + 18 Lys-tRNA(Lys) + 10 Phe-tRNA(Phe) + 19 Pro-tRNA(Pro) + 15 Ser-tRNA(Ser) + 20 Thr-tRNA(Thr) + 23 Asp-tRNA(Asp) + 11 s_0428 + 21 s_0748 => 1302 H+ + 651 ADP + 1302 phosphate + 651 GDP + 26 tRNA(Val), cytoplasmic + 19 tRNA(Ile), cytoplasmic + 33 tRNA(Leu), cytoplasmic + 3 tRNA(Trp), cytoplasmic + 8 tRNA(Met), cytoplasmic + 6 tRNA(Cys), cytoplasmic + 9 tRNA(His), cytoplasmic + 7 tRNA(Tyr), cytoplasmic + 26 tRNA(Ala), cytoplasmic + 11 tRNA(Asn), cytoplasmic + 9 tRNA(Gln), cytoplasmic + 31 tRNA(Gly), cytoplasmic + 18 tRNA(Lys), cytoplasmic + 10 tRNA(Phe), cytoplasmic + 19 tRNA(Pro), cytoplasmic + 15 tRNA(Ser), cytoplasmic + 20 tRNA(Thr), cytoplasmic + 23 tRNA(Asp), cytoplasmic + KLMA 50024 peptide + 11 s_1583 + 21 s_1591  (cytoplasm)

15321. r_KLMA_50032_peptide_translation
   1111 ATP + 2222 H2O + 1111 GTP + 40 Val-tRNA(Val) + 53 Ile-tRNA(Ile) + 46 Leu-tRNA(Leu) + 13 Trp-tRNA(Trp) + 20 Met-tRNA(Met) + 10 Cys-tRNA(Cys) + 5 His-tRNA(His) + 19 Tyr-tRNA(Tyr) + 40 Ala-tRNA(Ala) + 23 Asn-tRNA(Asn) + 21 Gln-tRNA(Gln) + 48 Gly-tRNA(Gly) + 27 Lys-tRNA(Lys) + 38 Phe-tRNA(Phe) + 21 Pro-tRNA(Pro) + 43 Ser-tRNA(Ser) + 30 Thr-tRNA(Thr) + 16 Asp-tRNA(Asp) + 16 s_0428 + 26 s_0748 => 2222 H+ + 1111 ADP + 2222 phosphate + 1111 GDP + 40 tRNA(Val), cytoplasmic + 53 tRNA(Ile), cytoplasmic + 46 tRNA(Leu), cytoplasmic + 13 tRNA(Trp), cytoplasmic + 20 tRNA(Met), cytoplasmic + 10 tRNA(Cys), cytoplasmic + 5 tRNA(His), cytoplasmic + 19 tRNA(Tyr), cytoplasmic + 40 tRNA(Ala), cytoplasmic + 23 tRNA(Asn), cytoplasmic + 21 tRNA(Gln), cytoplasmic + 48 tRNA(Gly), cytoplasmic + 27 tRNA(Lys), cytoplasmic + 38 tRNA(Phe), cytoplasmic + 21 tRNA(Pro), cytoplasmic + 43 tRNA(Ser), cytoplasmic + 30 tRNA(Thr), cytoplasmic + 16 tRNA(Asp), cytoplasmic + KLMA 50032 peptide + 16 s_1583 + 26 s_1591  (cytoplasm)

15322. r_KLMA_50036_peptide_translation
   559 ATP + 1118 H2O + 559 GTP + 14 Val-tRNA(Val) + 16 Ile-tRNA(Ile) + 31 Leu-tRNA(Leu) + 7 Trp-tRNA(Trp) + 6 Met-tRNA(Met) + 6 Cys-tRNA(Cys) + 8 His-tRNA(His) + 7 Tyr-tRNA(Tyr) + 15 Ala-tRNA(Ala) + 20 Asn-tRNA(Asn) + 9 Gln-tRNA(Gln) + 14 Gly-tRNA(Gly) + 18 Lys-tRNA(Lys) + 12 Phe-tRNA(Phe) + 9 Pro-tRNA(Pro) + 12 Ser-tRNA(Ser) + 16 Thr-tRNA(Thr) + 22 Asp-tRNA(Asp) + 12 s_0428 + 25 s_0748 => 1118 H+ + 559 ADP + 1118 phosphate + 559 GDP + 14 tRNA(Val), cytoplasmic + 16 tRNA(Ile), cytoplasmic + 31 tRNA(Leu), cytoplasmic + 7 tRNA(Trp), cytoplasmic + 6 tRNA(Met), cytoplasmic + 6 tRNA(Cys), cytoplasmic + 8 tRNA(His), cytoplasmic + 7 tRNA(Tyr), cytoplasmic + 15 tRNA(Ala), cytoplasmic + 20 tRNA(Asn), cytoplasmic + 9 tRNA(Gln), cytoplasmic + 14 tRNA(Gly), cytoplasmic + 18 tRNA(Lys), cytoplasmic + 12 tRNA(Phe), cytoplasmic + 9 tRNA(Pro), cytoplasmic + 12 tRNA(Ser), cytoplasmic + 16 tRNA(Thr), cytoplasmic + 22 tRNA(Asp), cytoplasmic + KLMA 50036 peptide + 12 s_1583 + 25 s_1591  (cytoplasm)

15323. r_KLMA_50038_peptide_translation
   445 ATP + 890 H2O + 445 GTP + 13 Val-tRNA(Val) + 21 Ile-tRNA(Ile) + 19 Leu-tRNA(Leu) + Trp-tRNA(Trp) + 5 Met-tRNA(Met) + 4 Cys-tRNA(Cys) + 13 His-tRNA(His) + Tyr-tRNA(Tyr) + 21 Ala-tRNA(Ala) + 6 Asn-tRNA(Asn) + 5 Gln-tRNA(Gln) + 18 Gly-tRNA(Gly) + 9 Lys-tRNA(Lys) + 10 Phe-tRNA(Phe) + 7 Pro-tRNA(Pro) + 17 Ser-tRNA(Ser) + 11 Thr-tRNA(Thr) + 15 Asp-tRNA(Asp) + 13 s_0428 + 13 s_0748 => 890 H+ + 445 ADP + 890 phosphate + 445 GDP + 13 tRNA(Val), cytoplasmic + 21 tRNA(Ile), cytoplasmic + 19 tRNA(Leu), cytoplasmic + tRNA(Trp), cytoplasmic + 5 tRNA(Met), cytoplasmic + 4 tRNA(Cys), cytoplasmic + 13 tRNA(His), cytoplasmic + tRNA(Tyr), cytoplasmic + 21 tRNA(Ala), cytoplasmic + 6 tRNA(Asn), cytoplasmic + 5 tRNA(Gln), cytoplasmic + 18 tRNA(Gly), cytoplasmic + 9 tRNA(Lys), cytoplasmic + 10 tRNA(Phe), cytoplasmic + 7 tRNA(Pro), cytoplasmic + 17 tRNA(Ser), cytoplasmic + 11 tRNA(Thr), cytoplasmic + 15 tRNA(Asp), cytoplasmic + KLMA 50038 peptide + 13 s_1583 + 13 s_1591  (cytoplasm)

15324. r_KLMA_50040_peptide_translation
   1165 ATP + 2330 H2O + 1165 GTP + 46 Val-tRNA(Val) + 49 Ile-tRNA(Ile) + 55 Leu-tRNA(Leu) + 8 Trp-tRNA(Trp) + 20 Met-tRNA(Met) + 21 Cys-tRNA(Cys) + 7 His-tRNA(His) + 19 Tyr-tRNA(Tyr) + 36 Ala-tRNA(Ala) + 29 Asn-tRNA(Asn) + 13 Gln-tRNA(Gln) + 46 Gly-tRNA(Gly) + 24 Lys-tRNA(Lys) + 39 Phe-tRNA(Phe) + 21 Pro-tRNA(Pro) + 56 Ser-tRNA(Ser) + 34 Thr-tRNA(Thr) + 24 Asp-tRNA(Asp) + 17 s_0428 + 18 s_0748 => 2330 H+ + 1165 ADP + 2330 phosphate + 1165 GDP + 46 tRNA(Val), cytoplasmic + 49 tRNA(Ile), cytoplasmic + 55 tRNA(Leu), cytoplasmic + 8 tRNA(Trp), cytoplasmic + 20 tRNA(Met), cytoplasmic + 21 tRNA(Cys), cytoplasmic + 7 tRNA(His), cytoplasmic + 19 tRNA(Tyr), cytoplasmic + 36 tRNA(Ala), cytoplasmic + 29 tRNA(Asn), cytoplasmic + 13 tRNA(Gln), cytoplasmic + 46 tRNA(Gly), cytoplasmic + 24 tRNA(Lys), cytoplasmic + 39 tRNA(Phe), cytoplasmic + 21 tRNA(Pro), cytoplasmic + 56 tRNA(Ser), cytoplasmic + 34 tRNA(Thr), cytoplasmic + 24 tRNA(Asp), cytoplasmic + KLMA 50040 peptide + 17 s_1583 + 18 s_1591  (cytoplasm)

15325. r_KLMA_50048_peptide_translation
   1711 ATP + 3422 H2O + 1711 GTP + 40 Val-tRNA(Val) + 53 Ile-tRNA(Ile) + 82 Leu-tRNA(Leu) + 11 Trp-tRNA(Trp) + 25 Met-tRNA(Met) + 13 Cys-tRNA(Cys) + 19 His-tRNA(His) + 38 Tyr-tRNA(Tyr) + 51 Ala-tRNA(Ala) + 44 Asn-tRNA(Asn) + 32 Gln-tRNA(Gln) + 47 Gly-tRNA(Gly) + 62 Lys-tRNA(Lys) + 39 Phe-tRNA(Phe) + 32 Pro-tRNA(Pro) + 69 Ser-tRNA(Ser) + 54 Thr-tRNA(Thr) + 53 Asp-tRNA(Asp) + 35 s_0428 + 56 s_0748 => 3422 H+ + 1711 ADP + 3422 phosphate + 1711 GDP + 40 tRNA(Val), cytoplasmic + 53 tRNA(Ile), cytoplasmic + 82 tRNA(Leu), cytoplasmic + 11 tRNA(Trp), cytoplasmic + 25 tRNA(Met), cytoplasmic + 13 tRNA(Cys), cytoplasmic + 19 tRNA(His), cytoplasmic + 38 tRNA(Tyr), cytoplasmic + 51 tRNA(Ala), cytoplasmic + 44 tRNA(Asn), cytoplasmic + 32 tRNA(Gln), cytoplasmic + 47 tRNA(Gly), cytoplasmic + 62 tRNA(Lys), cytoplasmic + 39 tRNA(Phe), cytoplasmic + 32 tRNA(Pro), cytoplasmic + 69 tRNA(Ser), cytoplasmic + 54 tRNA(Thr), cytoplasmic + 53 tRNA(Asp), cytoplasmic + KLMA 50048 peptide + 35 s_1583 + 56 s_1591  (cytoplasm)

15326. r_KLMA_50049_peptide_translation
   1199 ATP + 2398 H2O + 1199 GTP + 37 Val-tRNA(Val) + 53 Ile-tRNA(Ile) + 55 Leu-tRNA(Leu) + 14 Trp-tRNA(Trp) + 19 Met-tRNA(Met) + 11 Cys-tRNA(Cys) + 5 His-tRNA(His) + 29 Tyr-tRNA(Tyr) + 39 Ala-tRNA(Ala) + 38 Asn-tRNA(Asn) + 19 Gln-tRNA(Gln) + 44 Gly-tRNA(Gly) + 25 Lys-tRNA(Lys) + 43 Phe-tRNA(Phe) + 25 Pro-tRNA(Pro) + 54 Ser-tRNA(Ser) + 29 Thr-tRNA(Thr) + 19 Asp-tRNA(Asp) + 20 s_0428 + 21 s_0748 => 2398 H+ + 1199 ADP + 2398 phosphate + 1199 GDP + 37 tRNA(Val), cytoplasmic + 53 tRNA(Ile), cytoplasmic + 55 tRNA(Leu), cytoplasmic + 14 tRNA(Trp), cytoplasmic + 19 tRNA(Met), cytoplasmic + 11 tRNA(Cys), cytoplasmic + 5 tRNA(His), cytoplasmic + 29 tRNA(Tyr), cytoplasmic + 39 tRNA(Ala), cytoplasmic + 38 tRNA(Asn), cytoplasmic + 19 tRNA(Gln), cytoplasmic + 44 tRNA(Gly), cytoplasmic + 25 tRNA(Lys), cytoplasmic + 43 tRNA(Phe), cytoplasmic + 25 tRNA(Pro), cytoplasmic + 54 tRNA(Ser), cytoplasmic + 29 tRNA(Thr), cytoplasmic + 19 tRNA(Asp), cytoplasmic + KLMA 50049 peptide + 20 s_1583 + 21 s_1591  (cytoplasm)

15327. r_KLMA_50050_peptide_translation
   997 ATP + 1994 H2O + 997 GTP + 32 Val-tRNA(Val) + 28 Ile-tRNA(Ile) + 45 Leu-tRNA(Leu) + 2 Trp-tRNA(Trp) + 14 Met-tRNA(Met) + 4 Cys-tRNA(Cys) + 12 His-tRNA(His) + 22 Tyr-tRNA(Tyr) + 46 Ala-tRNA(Ala) + 19 Asn-tRNA(Asn) + 19 Gln-tRNA(Gln) + 39 Gly-tRNA(Gly) + 34 Lys-tRNA(Lys) + 18 Phe-tRNA(Phe) + 22 Pro-tRNA(Pro) + 40 Ser-tRNA(Ser) + 24 Thr-tRNA(Thr) + 24 Asp-tRNA(Asp) + 25 s_0428 + 29 s_0748 => 1994 H+ + 997 ADP + 1994 phosphate + 997 GDP + 32 tRNA(Val), cytoplasmic + 28 tRNA(Ile), cytoplasmic + 45 tRNA(Leu), cytoplasmic + 2 tRNA(Trp), cytoplasmic + 14 tRNA(Met), cytoplasmic + 4 tRNA(Cys), cytoplasmic + 12 tRNA(His), cytoplasmic + 22 tRNA(Tyr), cytoplasmic + 46 tRNA(Ala), cytoplasmic + 19 tRNA(Asn), cytoplasmic + 19 tRNA(Gln), cytoplasmic + 39 tRNA(Gly), cytoplasmic + 34 tRNA(Lys), cytoplasmic + 18 tRNA(Phe), cytoplasmic + 22 tRNA(Pro), cytoplasmic + 40 tRNA(Ser), cytoplasmic + 24 tRNA(Thr), cytoplasmic + 24 tRNA(Asp), cytoplasmic + KLMA 50050 peptide + 25 s_1583 + 29 s_1591  (cytoplasm)

15328. r_KLMA_50065_peptide_translation
   791 ATP + 1582 H2O + 791 GTP + 25 Val-tRNA(Val) + 39 Ile-tRNA(Ile) + 58 Leu-tRNA(Leu) + 8 Trp-tRNA(Trp) + 10 Met-tRNA(Met) + 5 Cys-tRNA(Cys) + 9 His-tRNA(His) + 21 Tyr-tRNA(Tyr) + 12 Ala-tRNA(Ala) + 12 Asn-tRNA(Asn) + 11 Gln-tRNA(Gln) + 25 Gly-tRNA(Gly) + 14 Lys-tRNA(Lys) + 31 Phe-tRNA(Phe) + 19 Pro-tRNA(Pro) + 37 Ser-tRNA(Ser) + 20 Thr-tRNA(Thr) + 13 Asp-tRNA(Asp) + 12 s_0428 + 14 s_0748 => 1582 H+ + 791 ADP + 1582 phosphate + 791 GDP + 25 tRNA(Val), cytoplasmic + 39 tRNA(Ile), cytoplasmic + 58 tRNA(Leu), cytoplasmic + 8 tRNA(Trp), cytoplasmic + 10 tRNA(Met), cytoplasmic + 5 tRNA(Cys), cytoplasmic + 9 tRNA(His), cytoplasmic + 21 tRNA(Tyr), cytoplasmic + 12 tRNA(Ala), cytoplasmic + 12 tRNA(Asn), cytoplasmic + 11 tRNA(Gln), cytoplasmic + 25 tRNA(Gly), cytoplasmic + 14 tRNA(Lys), cytoplasmic + 31 tRNA(Phe), cytoplasmic + 19 tRNA(Pro), cytoplasmic + 37 tRNA(Ser), cytoplasmic + 20 tRNA(Thr), cytoplasmic + 13 tRNA(Asp), cytoplasmic + KLMA 50065 peptide + 12 s_1583 + 14 s_1591  (cytoplasm)

15329. r_KLMA_50067_peptide_translation
   871 ATP + 1742 H2O + 871 GTP + 32 Val-tRNA(Val) + 29 Ile-tRNA(Ile) + 40 Leu-tRNA(Leu) + 6 Trp-tRNA(Trp) + 4 Met-tRNA(Met) + 6 Cys-tRNA(Cys) + 6 His-tRNA(His) + 19 Tyr-tRNA(Tyr) + 32 Ala-tRNA(Ala) + 29 Asn-tRNA(Asn) + 9 Gln-tRNA(Gln) + 27 Gly-tRNA(Gly) + 29 Lys-tRNA(Lys) + 23 Phe-tRNA(Phe) + 24 Pro-tRNA(Pro) + 25 Ser-tRNA(Ser) + 24 Thr-tRNA(Thr) + 18 Asp-tRNA(Asp) + 20 s_0428 + 33 s_0748 => 1742 H+ + 871 ADP + 1742 phosphate + 871 GDP + 32 tRNA(Val), cytoplasmic + 29 tRNA(Ile), cytoplasmic + 40 tRNA(Leu), cytoplasmic + 6 tRNA(Trp), cytoplasmic + 4 tRNA(Met), cytoplasmic + 6 tRNA(Cys), cytoplasmic + 6 tRNA(His), cytoplasmic + 19 tRNA(Tyr), cytoplasmic + 32 tRNA(Ala), cytoplasmic + 29 tRNA(Asn), cytoplasmic + 9 tRNA(Gln), cytoplasmic + 27 tRNA(Gly), cytoplasmic + 29 tRNA(Lys), cytoplasmic + 23 tRNA(Phe), cytoplasmic + 24 tRNA(Pro), cytoplasmic + 25 tRNA(Ser), cytoplasmic + 24 tRNA(Thr), cytoplasmic + 18 tRNA(Asp), cytoplasmic + KLMA 50067 peptide + 20 s_1583 + 33 s_1591  (cytoplasm)

15330. r_KLMA_50071_peptide_translation
   1581 ATP + 3162 H2O + 1581 GTP + 57 Val-tRNA(Val) + 56 Ile-tRNA(Ile) + 104 Leu-tRNA(Leu) + 10 Trp-tRNA(Trp) + 25 Met-tRNA(Met) + 11 Cys-tRNA(Cys) + 18 His-tRNA(His) + 34 Tyr-tRNA(Tyr) + 44 Ala-tRNA(Ala) + 41 Asn-tRNA(Asn) + 26 Gln-tRNA(Gln) + 39 Gly-tRNA(Gly) + 52 Lys-tRNA(Lys) + 49 Phe-tRNA(Phe) + 31 Pro-tRNA(Pro) + 68 Ser-tRNA(Ser) + 48 Thr-tRNA(Thr) + 35 Asp-tRNA(Asp) + 9 s_0428 + 33 s_0748 => 3162 H+ + 1581 ADP + 3162 phosphate + 1581 GDP + 57 tRNA(Val), cytoplasmic + 56 tRNA(Ile), cytoplasmic + 104 tRNA(Leu), cytoplasmic + 10 tRNA(Trp), cytoplasmic + 25 tRNA(Met), cytoplasmic + 11 tRNA(Cys), cytoplasmic + 18 tRNA(His), cytoplasmic + 34 tRNA(Tyr), cytoplasmic + 44 tRNA(Ala), cytoplasmic + 41 tRNA(Asn), cytoplasmic + 26 tRNA(Gln), cytoplasmic + 39 tRNA(Gly), cytoplasmic + 52 tRNA(Lys), cytoplasmic + 49 tRNA(Phe), cytoplasmic + 31 tRNA(Pro), cytoplasmic + 68 tRNA(Ser), cytoplasmic + 48 tRNA(Thr), cytoplasmic + 35 tRNA(Asp), cytoplasmic + KLMA 50071 peptide + 9 s_1583 + 33 s_1591  (cytoplasm)

15331. r_KLMA_50073_peptide_translation
   631 ATP + 1262 H2O + 631 GTP + 20 Val-tRNA(Val) + 26 Ile-tRNA(Ile) + 27 Leu-tRNA(Leu) + 4 Trp-tRNA(Trp) + 8 Met-tRNA(Met) + 8 Cys-tRNA(Cys) + 6 His-tRNA(His) + 12 Tyr-tRNA(Tyr) + 18 Ala-tRNA(Ala) + 12 Asn-tRNA(Asn) + 18 Gln-tRNA(Gln) + 20 Gly-tRNA(Gly) + 20 Lys-tRNA(Lys) + 17 Phe-tRNA(Phe) + 11 Pro-tRNA(Pro) + 28 Ser-tRNA(Ser) + 17 Thr-tRNA(Thr) + 15 Asp-tRNA(Asp) + 13 s_0428 + 15 s_0748 => 1262 H+ + 631 ADP + 1262 phosphate + 631 GDP + 20 tRNA(Val), cytoplasmic + 26 tRNA(Ile), cytoplasmic + 27 tRNA(Leu), cytoplasmic + 4 tRNA(Trp), cytoplasmic + 8 tRNA(Met), cytoplasmic + 8 tRNA(Cys), cytoplasmic + 6 tRNA(His), cytoplasmic + 12 tRNA(Tyr), cytoplasmic + 18 tRNA(Ala), cytoplasmic + 12 tRNA(Asn), cytoplasmic + 18 tRNA(Gln), cytoplasmic + 20 tRNA(Gly), cytoplasmic + 20 tRNA(Lys), cytoplasmic + 17 tRNA(Phe), cytoplasmic + 11 tRNA(Pro), cytoplasmic + 28 tRNA(Ser), cytoplasmic + 17 tRNA(Thr), cytoplasmic + 15 tRNA(Asp), cytoplasmic + KLMA 50073 peptide + 13 s_1583 + 15 s_1591  (cytoplasm)

15332. r_KLMA_50076_peptide_translation
   713 ATP + 1426 H2O + 713 GTP + 24 Val-tRNA(Val) + 21 Ile-tRNA(Ile) + 34 Leu-tRNA(Leu) + 4 Trp-tRNA(Trp) + 5 Met-tRNA(Met) + 5 Cys-tRNA(Cys) + 7 His-tRNA(His) + 14 Tyr-tRNA(Tyr) + 28 Ala-tRNA(Ala) + 17 Asn-tRNA(Asn) + 10 Gln-tRNA(Gln) + 33 Gly-tRNA(Gly) + 27 Lys-tRNA(Lys) + 11 Phe-tRNA(Phe) + 18 Pro-tRNA(Pro) + 23 Ser-tRNA(Ser) + 23 Thr-tRNA(Thr) + 21 Asp-tRNA(Asp) + 12 s_0428 + 19 s_0748 => 1426 H+ + 713 ADP + 1426 phosphate + 713 GDP + 24 tRNA(Val), cytoplasmic + 21 tRNA(Ile), cytoplasmic + 34 tRNA(Leu), cytoplasmic + 4 tRNA(Trp), cytoplasmic + 5 tRNA(Met), cytoplasmic + 5 tRNA(Cys), cytoplasmic + 7 tRNA(His), cytoplasmic + 14 tRNA(Tyr), cytoplasmic + 28 tRNA(Ala), cytoplasmic + 17 tRNA(Asn), cytoplasmic + 10 tRNA(Gln), cytoplasmic + 33 tRNA(Gly), cytoplasmic + 27 tRNA(Lys), cytoplasmic + 11 tRNA(Phe), cytoplasmic + 18 tRNA(Pro), cytoplasmic + 23 tRNA(Ser), cytoplasmic + 23 tRNA(Thr), cytoplasmic + 21 tRNA(Asp), cytoplasmic + KLMA 50076 peptide + 12 s_1583 + 19 s_1591  (cytoplasm)

15333. r_KLMA_50082_peptide_translation
   593 ATP + 1186 H2O + 593 GTP + 15 Val-tRNA(Val) + 15 Ile-tRNA(Ile) + 27 Leu-tRNA(Leu) + 5 Trp-tRNA(Trp) + 5 Met-tRNA(Met) + 4 Cys-tRNA(Cys) + 9 His-tRNA(His) + 17 Tyr-tRNA(Tyr) + 18 Ala-tRNA(Ala) + 14 Asn-tRNA(Asn) + 8 Gln-tRNA(Gln) + 24 Gly-tRNA(Gly) + 27 Lys-tRNA(Lys) + 16 Phe-tRNA(Phe) + 15 Pro-tRNA(Pro) + 26 Ser-tRNA(Ser) + 15 Thr-tRNA(Thr) + 17 Asp-tRNA(Asp) + 2 s_0428 + 17 s_0748 => 1186 H+ + 593 ADP + 1186 phosphate + 593 GDP + 15 tRNA(Val), cytoplasmic + 15 tRNA(Ile), cytoplasmic + 27 tRNA(Leu), cytoplasmic + 5 tRNA(Trp), cytoplasmic + 5 tRNA(Met), cytoplasmic + 4 tRNA(Cys), cytoplasmic + 9 tRNA(His), cytoplasmic + 17 tRNA(Tyr), cytoplasmic + 18 tRNA(Ala), cytoplasmic + 14 tRNA(Asn), cytoplasmic + 8 tRNA(Gln), cytoplasmic + 24 tRNA(Gly), cytoplasmic + 27 tRNA(Lys), cytoplasmic + 16 tRNA(Phe), cytoplasmic + 15 tRNA(Pro), cytoplasmic + 26 tRNA(Ser), cytoplasmic + 15 tRNA(Thr), cytoplasmic + 17 tRNA(Asp), cytoplasmic + KLMA 50082 peptide + 2 s_1583 + 17 s_1591  (cytoplasm)

15334. r_KLMA_50084_peptide_translation
   1741 ATP + 3482 H2O + 1741 GTP + 57 Val-tRNA(Val) + 60 Ile-tRNA(Ile) + 93 Leu-tRNA(Leu) + 16 Trp-tRNA(Trp) + 15 Met-tRNA(Met) + 12 Cys-tRNA(Cys) + 28 His-tRNA(His) + 29 Tyr-tRNA(Tyr) + 33 Ala-tRNA(Ala) + 43 Asn-tRNA(Asn) + 36 Gln-tRNA(Gln) + 53 Gly-tRNA(Gly) + 50 Lys-tRNA(Lys) + 30 Phe-tRNA(Phe) + 31 Pro-tRNA(Pro) + 94 Ser-tRNA(Ser) + 44 Thr-tRNA(Thr) + 57 Asp-tRNA(Asp) + 36 s_0428 + 53 s_0748 => 3482 H+ + 1741 ADP + 3482 phosphate + 1741 GDP + 57 tRNA(Val), cytoplasmic + 60 tRNA(Ile), cytoplasmic + 93 tRNA(Leu), cytoplasmic + 16 tRNA(Trp), cytoplasmic + 15 tRNA(Met), cytoplasmic + 12 tRNA(Cys), cytoplasmic + 28 tRNA(His), cytoplasmic + 29 tRNA(Tyr), cytoplasmic + 33 tRNA(Ala), cytoplasmic + 43 tRNA(Asn), cytoplasmic + 36 tRNA(Gln), cytoplasmic + 53 tRNA(Gly), cytoplasmic + 50 tRNA(Lys), cytoplasmic + 30 tRNA(Phe), cytoplasmic + 31 tRNA(Pro), cytoplasmic + 94 tRNA(Ser), cytoplasmic + 44 tRNA(Thr), cytoplasmic + 57 tRNA(Asp), cytoplasmic + KLMA 50084 peptide + 36 s_1583 + 53 s_1591  (cytoplasm)

15335. r_KLMA_50087_peptide_translation
   971 ATP + 1942 H2O + 971 GTP + 35 Val-tRNA(Val) + 46 Ile-tRNA(Ile) + 63 Leu-tRNA(Leu) + 2 Trp-tRNA(Trp) + 7 Met-tRNA(Met) + 2 Cys-tRNA(Cys) + 5 His-tRNA(His) + 13 Tyr-tRNA(Tyr) + 52 Ala-tRNA(Ala) + 16 Asn-tRNA(Asn) + 21 Gln-tRNA(Gln) + 39 Gly-tRNA(Gly) + 21 Lys-tRNA(Lys) + 36 Phe-tRNA(Phe) + 20 Pro-tRNA(Pro) + 31 Ser-tRNA(Ser) + 29 Thr-tRNA(Thr) + 14 Asp-tRNA(Asp) + 14 s_0428 + 19 s_0748 => 1942 H+ + 971 ADP + 1942 phosphate + 971 GDP + 35 tRNA(Val), cytoplasmic + 46 tRNA(Ile), cytoplasmic + 63 tRNA(Leu), cytoplasmic + 2 tRNA(Trp), cytoplasmic + 7 tRNA(Met), cytoplasmic + 2 tRNA(Cys), cytoplasmic + 5 tRNA(His), cytoplasmic + 13 tRNA(Tyr), cytoplasmic + 52 tRNA(Ala), cytoplasmic + 16 tRNA(Asn), cytoplasmic + 21 tRNA(Gln), cytoplasmic + 39 tRNA(Gly), cytoplasmic + 21 tRNA(Lys), cytoplasmic + 36 tRNA(Phe), cytoplasmic + 20 tRNA(Pro), cytoplasmic + 31 tRNA(Ser), cytoplasmic + 29 tRNA(Thr), cytoplasmic + 14 tRNA(Asp), cytoplasmic + KLMA 50087 peptide + 14 s_1583 + 19 s_1591  (cytoplasm)

15336. r_KLMA_50095_peptide_translation
   797 ATP + 1594 H2O + 797 GTP + 25 Val-tRNA(Val) + 25 Ile-tRNA(Ile) + 38 Leu-tRNA(Leu) + 4 Trp-tRNA(Trp) + 5 Met-tRNA(Met) + 5 Cys-tRNA(Cys) + 9 His-tRNA(His) + 17 Tyr-tRNA(Tyr) + 10 Ala-tRNA(Ala) + 33 Asn-tRNA(Asn) + 10 Gln-tRNA(Gln) + 23 Gly-tRNA(Gly) + 27 Lys-tRNA(Lys) + 23 Phe-tRNA(Phe) + 16 Pro-tRNA(Pro) + 34 Ser-tRNA(Ser) + 17 Thr-tRNA(Thr) + 25 Asp-tRNA(Asp) + 21 s_0428 + 31 s_0748 => 1594 H+ + 797 ADP + 1594 phosphate + 797 GDP + 25 tRNA(Val), cytoplasmic + 25 tRNA(Ile), cytoplasmic + 38 tRNA(Leu), cytoplasmic + 4 tRNA(Trp), cytoplasmic + 5 tRNA(Met), cytoplasmic + 5 tRNA(Cys), cytoplasmic + 9 tRNA(His), cytoplasmic + 17 tRNA(Tyr), cytoplasmic + 10 tRNA(Ala), cytoplasmic + 33 tRNA(Asn), cytoplasmic + 10 tRNA(Gln), cytoplasmic + 23 tRNA(Gly), cytoplasmic + 27 tRNA(Lys), cytoplasmic + 23 tRNA(Phe), cytoplasmic + 16 tRNA(Pro), cytoplasmic + 34 tRNA(Ser), cytoplasmic + 17 tRNA(Thr), cytoplasmic + 25 tRNA(Asp), cytoplasmic + KLMA 50095 peptide + 21 s_1583 + 31 s_1591  (cytoplasm)

15337. r_KLMA_50104_peptide_translation
   1915 ATP + 3830 H2O + 1915 GTP + 76 Val-tRNA(Val) + 54 Ile-tRNA(Ile) + 71 Leu-tRNA(Leu) + 8 Trp-tRNA(Trp) + 13 Met-tRNA(Met) + 6 Cys-tRNA(Cys) + 20 His-tRNA(His) + 40 Tyr-tRNA(Tyr) + 58 Ala-tRNA(Ala) + 43 Asn-tRNA(Asn) + 25 Gln-tRNA(Gln) + 80 Gly-tRNA(Gly) + 86 Lys-tRNA(Lys) + 46 Phe-tRNA(Phe) + 32 Pro-tRNA(Pro) + 59 Ser-tRNA(Ser) + 48 Thr-tRNA(Thr) + 74 Asp-tRNA(Asp) + 38 s_0428 + 80 s_0748 => 3830 H+ + 1915 ADP + 3830 phosphate + 1915 GDP + 76 tRNA(Val), cytoplasmic + 54 tRNA(Ile), cytoplasmic + 71 tRNA(Leu), cytoplasmic + 8 tRNA(Trp), cytoplasmic + 13 tRNA(Met), cytoplasmic + 6 tRNA(Cys), cytoplasmic + 20 tRNA(His), cytoplasmic + 40 tRNA(Tyr), cytoplasmic + 58 tRNA(Ala), cytoplasmic + 43 tRNA(Asn), cytoplasmic + 25 tRNA(Gln), cytoplasmic + 80 tRNA(Gly), cytoplasmic + 86 tRNA(Lys), cytoplasmic + 46 tRNA(Phe), cytoplasmic + 32 tRNA(Pro), cytoplasmic + 59 tRNA(Ser), cytoplasmic + 48 tRNA(Thr), cytoplasmic + 74 tRNA(Asp), cytoplasmic + KLMA 50104 peptide + 38 s_1583 + 80 s_1591  (cytoplasm)

15338. r_KLMA_50112_peptide_translation
   223 ATP + 446 H2O + 223 GTP + 10 Val-tRNA(Val) + 11 Ile-tRNA(Ile) + 8 Leu-tRNA(Leu) + 2 Trp-tRNA(Trp) + 6 Met-tRNA(Met) + Cys-tRNA(Cys) + His-tRNA(His) + 2 Tyr-tRNA(Tyr) + 11 Ala-tRNA(Ala) + 5 Asn-tRNA(Asn) + 3 Gln-tRNA(Gln) + 3 Gly-tRNA(Gly) + 8 Lys-tRNA(Lys) + 2 Phe-tRNA(Phe) + 4 Pro-tRNA(Pro) + 8 Ser-tRNA(Ser) + 3 Thr-tRNA(Thr) + 9 Asp-tRNA(Asp) + 8 s_0428 + 6 s_0748 => 446 H+ + 223 ADP + 446 phosphate + 223 GDP + 10 tRNA(Val), cytoplasmic + 11 tRNA(Ile), cytoplasmic + 8 tRNA(Leu), cytoplasmic + 2 tRNA(Trp), cytoplasmic + 6 tRNA(Met), cytoplasmic + tRNA(Cys), cytoplasmic + tRNA(His), cytoplasmic + 2 tRNA(Tyr), cytoplasmic + 11 tRNA(Ala), cytoplasmic + 5 tRNA(Asn), cytoplasmic + 3 tRNA(Gln), cytoplasmic + 3 tRNA(Gly), cytoplasmic + 8 tRNA(Lys), cytoplasmic + 2 tRNA(Phe), cytoplasmic + 4 tRNA(Pro), cytoplasmic + 8 tRNA(Ser), cytoplasmic + 3 tRNA(Thr), cytoplasmic + 9 tRNA(Asp), cytoplasmic + KLMA 50112 peptide + 8 s_1583 + 6 s_1591  (cytoplasm)

15339. r_KLMA_50113_peptide_translation
   3107 ATP + 6214 H2O + 3107 GTP + 98 Val-tRNA(Val) + 115 Ile-tRNA(Ile) + 163 Leu-tRNA(Leu) + 17 Trp-tRNA(Trp) + 25 Met-tRNA(Met) + 13 Cys-tRNA(Cys) + 31 His-tRNA(His) + 57 Tyr-tRNA(Tyr) + 89 Ala-tRNA(Ala) + 87 Asn-tRNA(Asn) + 74 Gln-tRNA(Gln) + 58 Gly-tRNA(Gly) + 125 Lys-tRNA(Lys) + 59 Phe-tRNA(Phe) + 46 Pro-tRNA(Pro) + 123 Ser-tRNA(Ser) + 78 Thr-tRNA(Thr) + 74 Asp-tRNA(Asp) + 75 s_0428 + 146 s_0748 => 6214 H+ + 3107 ADP + 6214 phosphate + 3107 GDP + 98 tRNA(Val), cytoplasmic + 115 tRNA(Ile), cytoplasmic + 163 tRNA(Leu), cytoplasmic + 17 tRNA(Trp), cytoplasmic + 25 tRNA(Met), cytoplasmic + 13 tRNA(Cys), cytoplasmic + 31 tRNA(His), cytoplasmic + 57 tRNA(Tyr), cytoplasmic + 89 tRNA(Ala), cytoplasmic + 87 tRNA(Asn), cytoplasmic + 74 tRNA(Gln), cytoplasmic + 58 tRNA(Gly), cytoplasmic + 125 tRNA(Lys), cytoplasmic + 59 tRNA(Phe), cytoplasmic + 46 tRNA(Pro), cytoplasmic + 123 tRNA(Ser), cytoplasmic + 78 tRNA(Thr), cytoplasmic + 74 tRNA(Asp), cytoplasmic + KLMA 50113 peptide + 75 s_1583 + 146 s_1591  (cytoplasm)

15340. r_KLMA_50117_peptide_translation
   897 ATP + 1794 H2O + 897 GTP + 38 Val-tRNA(Val) + 36 Ile-tRNA(Ile) + 44 Leu-tRNA(Leu) + 3 Trp-tRNA(Trp) + 4 Met-tRNA(Met) + 3 Cys-tRNA(Cys) + 13 His-tRNA(His) + 12 Tyr-tRNA(Tyr) + 37 Ala-tRNA(Ala) + 27 Asn-tRNA(Asn) + 11 Gln-tRNA(Gln) + 28 Gly-tRNA(Gly) + 33 Lys-tRNA(Lys) + 13 Phe-tRNA(Phe) + 9 Pro-tRNA(Pro) + 40 Ser-tRNA(Ser) + 21 Thr-tRNA(Thr) + 32 Asp-tRNA(Asp) + 14 s_0428 + 30 s_0748 => 1794 H+ + 897 ADP + 1794 phosphate + 897 GDP + 38 tRNA(Val), cytoplasmic + 36 tRNA(Ile), cytoplasmic + 44 tRNA(Leu), cytoplasmic + 3 tRNA(Trp), cytoplasmic + 4 tRNA(Met), cytoplasmic + 3 tRNA(Cys), cytoplasmic + 13 tRNA(His), cytoplasmic + 12 tRNA(Tyr), cytoplasmic + 37 tRNA(Ala), cytoplasmic + 27 tRNA(Asn), cytoplasmic + 11 tRNA(Gln), cytoplasmic + 28 tRNA(Gly), cytoplasmic + 33 tRNA(Lys), cytoplasmic + 13 tRNA(Phe), cytoplasmic + 9 tRNA(Pro), cytoplasmic + 40 tRNA(Ser), cytoplasmic + 21 tRNA(Thr), cytoplasmic + 32 tRNA(Asp), cytoplasmic + KLMA 50117 peptide + 14 s_1583 + 30 s_1591  (cytoplasm)

15341. r_KLMA_50118_peptide_translation
   2655 ATP + 5310 H2O + 2655 GTP + 82 Val-tRNA(Val) + 98 Ile-tRNA(Ile) + 125 Leu-tRNA(Leu) + 16 Trp-tRNA(Trp) + 37 Met-tRNA(Met) + 13 Cys-tRNA(Cys) + 27 His-tRNA(His) + 52 Tyr-tRNA(Tyr) + 82 Ala-tRNA(Ala) + 66 Asn-tRNA(Asn) + 49 Gln-tRNA(Gln) + 80 Gly-tRNA(Gly) + 65 Lys-tRNA(Lys) + 77 Phe-tRNA(Phe) + 46 Pro-tRNA(Pro) + 104 Ser-tRNA(Ser) + 90 Thr-tRNA(Thr) + 76 Asp-tRNA(Asp) + 59 s_0428 + 83 s_0748 => 5310 H+ + 2655 ADP + 5310 phosphate + 2655 GDP + 82 tRNA(Val), cytoplasmic + 98 tRNA(Ile), cytoplasmic + 125 tRNA(Leu), cytoplasmic + 16 tRNA(Trp), cytoplasmic + 37 tRNA(Met), cytoplasmic + 13 tRNA(Cys), cytoplasmic + 27 tRNA(His), cytoplasmic + 52 tRNA(Tyr), cytoplasmic + 82 tRNA(Ala), cytoplasmic + 66 tRNA(Asn), cytoplasmic + 49 tRNA(Gln), cytoplasmic + 80 tRNA(Gly), cytoplasmic + 65 tRNA(Lys), cytoplasmic + 77 tRNA(Phe), cytoplasmic + 46 tRNA(Pro), cytoplasmic + 104 tRNA(Ser), cytoplasmic + 90 tRNA(Thr), cytoplasmic + 76 tRNA(Asp), cytoplasmic + KLMA 50118 peptide + 59 s_1583 + 83 s_1591  (cytoplasm)

15342. r_KLMA_50121_peptide_translation
   1055 ATP + 2110 H2O + 1055 GTP + 43 Val-tRNA(Val) + 41 Ile-tRNA(Ile) + 57 Leu-tRNA(Leu) + 10 Trp-tRNA(Trp) + 27 Met-tRNA(Met) + 12 Cys-tRNA(Cys) + 8 His-tRNA(His) + 26 Tyr-tRNA(Tyr) + 36 Ala-tRNA(Ala) + 24 Asn-tRNA(Asn) + 11 Gln-tRNA(Gln) + 39 Gly-tRNA(Gly) + 37 Lys-tRNA(Lys) + 29 Phe-tRNA(Phe) + 17 Pro-tRNA(Pro) + 35 Ser-tRNA(Ser) + 20 Thr-tRNA(Thr) + 19 Asp-tRNA(Asp) + 13 s_0428 + 23 s_0748 => 2110 H+ + 1055 ADP + 2110 phosphate + 1055 GDP + 43 tRNA(Val), cytoplasmic + 41 tRNA(Ile), cytoplasmic + 57 tRNA(Leu), cytoplasmic + 10 tRNA(Trp), cytoplasmic + 27 tRNA(Met), cytoplasmic + 12 tRNA(Cys), cytoplasmic + 8 tRNA(His), cytoplasmic + 26 tRNA(Tyr), cytoplasmic + 36 tRNA(Ala), cytoplasmic + 24 tRNA(Asn), cytoplasmic + 11 tRNA(Gln), cytoplasmic + 39 tRNA(Gly), cytoplasmic + 37 tRNA(Lys), cytoplasmic + 29 tRNA(Phe), cytoplasmic + 17 tRNA(Pro), cytoplasmic + 35 tRNA(Ser), cytoplasmic + 20 tRNA(Thr), cytoplasmic + 19 tRNA(Asp), cytoplasmic + KLMA 50121 peptide + 13 s_1583 + 23 s_1591  (cytoplasm)

15343. r_KLMA_50129_peptide_translation
   1637 ATP + 3274 H2O + 1637 GTP + 36 Val-tRNA(Val) + 42 Ile-tRNA(Ile) + 73 Leu-tRNA(Leu) + 4 Trp-tRNA(Trp) + 24 Met-tRNA(Met) + 4 Cys-tRNA(Cys) + 42 His-tRNA(His) + 31 Tyr-tRNA(Tyr) + 44 Ala-tRNA(Ala) + 44 Asn-tRNA(Asn) + 39 Gln-tRNA(Gln) + 56 Gly-tRNA(Gly) + 54 Lys-tRNA(Lys) + 24 Phe-tRNA(Phe) + 42 Pro-tRNA(Pro) + 78 Ser-tRNA(Ser) + 48 Thr-tRNA(Thr) + 53 Asp-tRNA(Asp) + 49 s_0428 + 31 s_0748 => 3274 H+ + 1637 ADP + 3274 phosphate + 1637 GDP + 36 tRNA(Val), cytoplasmic + 42 tRNA(Ile), cytoplasmic + 73 tRNA(Leu), cytoplasmic + 4 tRNA(Trp), cytoplasmic + 24 tRNA(Met), cytoplasmic + 4 tRNA(Cys), cytoplasmic + 42 tRNA(His), cytoplasmic + 31 tRNA(Tyr), cytoplasmic + 44 tRNA(Ala), cytoplasmic + 44 tRNA(Asn), cytoplasmic + 39 tRNA(Gln), cytoplasmic + 56 tRNA(Gly), cytoplasmic + 54 tRNA(Lys), cytoplasmic + 24 tRNA(Phe), cytoplasmic + 42 tRNA(Pro), cytoplasmic + 78 tRNA(Ser), cytoplasmic + 48 tRNA(Thr), cytoplasmic + 53 tRNA(Asp), cytoplasmic + KLMA 50129 peptide + 49 s_1583 + 31 s_1591  (cytoplasm)

15344. r_KLMA_50139_peptide_translation
   1175 ATP + 2350 H2O + 1175 GTP + 31 Val-tRNA(Val) + 56 Ile-tRNA(Ile) + 72 Leu-tRNA(Leu) + 9 Trp-tRNA(Trp) + 17 Met-tRNA(Met) + 10 Cys-tRNA(Cys) + 7 His-tRNA(His) + 21 Tyr-tRNA(Tyr) + 41 Ala-tRNA(Ala) + 19 Asn-tRNA(Asn) + 11 Gln-tRNA(Gln) + 50 Gly-tRNA(Gly) + 25 Lys-tRNA(Lys) + 41 Phe-tRNA(Phe) + 17 Pro-tRNA(Pro) + 64 Ser-tRNA(Ser) + 32 Thr-tRNA(Thr) + 14 Asp-tRNA(Asp) + 23 s_0428 + 27 s_0748 => 2350 H+ + 1175 ADP + 2350 phosphate + 1175 GDP + 31 tRNA(Val), cytoplasmic + 56 tRNA(Ile), cytoplasmic + 72 tRNA(Leu), cytoplasmic + 9 tRNA(Trp), cytoplasmic + 17 tRNA(Met), cytoplasmic + 10 tRNA(Cys), cytoplasmic + 7 tRNA(His), cytoplasmic + 21 tRNA(Tyr), cytoplasmic + 41 tRNA(Ala), cytoplasmic + 19 tRNA(Asn), cytoplasmic + 11 tRNA(Gln), cytoplasmic + 50 tRNA(Gly), cytoplasmic + 25 tRNA(Lys), cytoplasmic + 41 tRNA(Phe), cytoplasmic + 17 tRNA(Pro), cytoplasmic + 64 tRNA(Ser), cytoplasmic + 32 tRNA(Thr), cytoplasmic + 14 tRNA(Asp), cytoplasmic + KLMA 50139 peptide + 23 s_1583 + 27 s_1591  (cytoplasm)

15345. r_KLMA_50144_peptide_translation
   463 ATP + 926 H2O + 463 GTP + 17 Val-tRNA(Val) + 18 Ile-tRNA(Ile) + 27 Leu-tRNA(Leu) + 2 Trp-tRNA(Trp) + 6 Met-tRNA(Met) + 5 Cys-tRNA(Cys) + 5 His-tRNA(His) + 7 Tyr-tRNA(Tyr) + 11 Ala-tRNA(Ala) + 7 Asn-tRNA(Asn) + 16 Gln-tRNA(Gln) + 16 Gly-tRNA(Gly) + 16 Lys-tRNA(Lys) + 9 Phe-tRNA(Phe) + 4 Pro-tRNA(Pro) + 16 Ser-tRNA(Ser) + 10 Thr-tRNA(Thr) + 11 Asp-tRNA(Asp) + 13 s_0428 + 15 s_0748 => 926 H+ + 463 ADP + 926 phosphate + 463 GDP + 17 tRNA(Val), cytoplasmic + 18 tRNA(Ile), cytoplasmic + 27 tRNA(Leu), cytoplasmic + 2 tRNA(Trp), cytoplasmic + 6 tRNA(Met), cytoplasmic + 5 tRNA(Cys), cytoplasmic + 5 tRNA(His), cytoplasmic + 7 tRNA(Tyr), cytoplasmic + 11 tRNA(Ala), cytoplasmic + 7 tRNA(Asn), cytoplasmic + 16 tRNA(Gln), cytoplasmic + 16 tRNA(Gly), cytoplasmic + 16 tRNA(Lys), cytoplasmic + 9 tRNA(Phe), cytoplasmic + 4 tRNA(Pro), cytoplasmic + 16 tRNA(Ser), cytoplasmic + 10 tRNA(Thr), cytoplasmic + 11 tRNA(Asp), cytoplasmic + KLMA 50144 peptide + 13 s_1583 + 15 s_1591  (cytoplasm)

15346. r_KLMA_50151_peptide_translation
   957 ATP + 1914 H2O + 957 GTP + 20 Val-tRNA(Val) + 25 Ile-tRNA(Ile) + 51 Leu-tRNA(Leu) + 9 Trp-tRNA(Trp) + 15 Met-tRNA(Met) + 10 Cys-tRNA(Cys) + 8 His-tRNA(His) + 17 Tyr-tRNA(Tyr) + 20 Ala-tRNA(Ala) + 19 Asn-tRNA(Asn) + 24 Gln-tRNA(Gln) + 32 Gly-tRNA(Gly) + 34 Lys-tRNA(Lys) + 24 Phe-tRNA(Phe) + 24 Pro-tRNA(Pro) + 44 Ser-tRNA(Ser) + 26 Thr-tRNA(Thr) + 35 Asp-tRNA(Asp) + 17 s_0428 + 24 s_0748 => 1914 H+ + 957 ADP + 1914 phosphate + 957 GDP + 20 tRNA(Val), cytoplasmic + 25 tRNA(Ile), cytoplasmic + 51 tRNA(Leu), cytoplasmic + 9 tRNA(Trp), cytoplasmic + 15 tRNA(Met), cytoplasmic + 10 tRNA(Cys), cytoplasmic + 8 tRNA(His), cytoplasmic + 17 tRNA(Tyr), cytoplasmic + 20 tRNA(Ala), cytoplasmic + 19 tRNA(Asn), cytoplasmic + 24 tRNA(Gln), cytoplasmic + 32 tRNA(Gly), cytoplasmic + 34 tRNA(Lys), cytoplasmic + 24 tRNA(Phe), cytoplasmic + 24 tRNA(Pro), cytoplasmic + 44 tRNA(Ser), cytoplasmic + 26 tRNA(Thr), cytoplasmic + 35 tRNA(Asp), cytoplasmic + KLMA 50151 peptide + 17 s_1583 + 24 s_1591  (cytoplasm)

15347. r_KLMA_50154_peptide_translation
   1571 ATP + 3142 H2O + 1571 GTP + 50 Val-tRNA(Val) + 55 Ile-tRNA(Ile) + 55 Leu-tRNA(Leu) + 9 Trp-tRNA(Trp) + 18 Met-tRNA(Met) + 11 Cys-tRNA(Cys) + 22 His-tRNA(His) + 14 Tyr-tRNA(Tyr) + 67 Ala-tRNA(Ala) + 21 Asn-tRNA(Asn) + 28 Gln-tRNA(Gln) + 61 Gly-tRNA(Gly) + 58 Lys-tRNA(Lys) + 32 Phe-tRNA(Phe) + 44 Pro-tRNA(Pro) + 50 Ser-tRNA(Ser) + 45 Thr-tRNA(Thr) + 58 Asp-tRNA(Asp) + 32 s_0428 + 55 s_0748 => 3142 H+ + 1571 ADP + 3142 phosphate + 1571 GDP + 50 tRNA(Val), cytoplasmic + 55 tRNA(Ile), cytoplasmic + 55 tRNA(Leu), cytoplasmic + 9 tRNA(Trp), cytoplasmic + 18 tRNA(Met), cytoplasmic + 11 tRNA(Cys), cytoplasmic + 22 tRNA(His), cytoplasmic + 14 tRNA(Tyr), cytoplasmic + 67 tRNA(Ala), cytoplasmic + 21 tRNA(Asn), cytoplasmic + 28 tRNA(Gln), cytoplasmic + 61 tRNA(Gly), cytoplasmic + 58 tRNA(Lys), cytoplasmic + 32 tRNA(Phe), cytoplasmic + 44 tRNA(Pro), cytoplasmic + 50 tRNA(Ser), cytoplasmic + 45 tRNA(Thr), cytoplasmic + 58 tRNA(Asp), cytoplasmic + KLMA 50154 peptide + 32 s_1583 + 55 s_1591  (cytoplasm)

15348. r_KLMA_50161_peptide_translation
   1179 ATP + 2358 H2O + 1179 GTP + 60 Val-tRNA(Val) + 30 Ile-tRNA(Ile) + 51 Leu-tRNA(Leu) + Trp-tRNA(Trp) + 9 Met-tRNA(Met) + 8 Cys-tRNA(Cys) + 14 His-tRNA(His) + 12 Tyr-tRNA(Tyr) + 51 Ala-tRNA(Ala) + 24 Asn-tRNA(Asn) + 12 Gln-tRNA(Gln) + 55 Gly-tRNA(Gly) + 48 Lys-tRNA(Lys) + 26 Phe-tRNA(Phe) + 20 Pro-tRNA(Pro) + 43 Ser-tRNA(Ser) + 28 Thr-tRNA(Thr) + 38 Asp-tRNA(Asp) + 16 s_0428 + 43 s_0748 => 2358 H+ + 1179 ADP + 2358 phosphate + 1179 GDP + 60 tRNA(Val), cytoplasmic + 30 tRNA(Ile), cytoplasmic + 51 tRNA(Leu), cytoplasmic + tRNA(Trp), cytoplasmic + 9 tRNA(Met), cytoplasmic + 8 tRNA(Cys), cytoplasmic + 14 tRNA(His), cytoplasmic + 12 tRNA(Tyr), cytoplasmic + 51 tRNA(Ala), cytoplasmic + 24 tRNA(Asn), cytoplasmic + 12 tRNA(Gln), cytoplasmic + 55 tRNA(Gly), cytoplasmic + 48 tRNA(Lys), cytoplasmic + 26 tRNA(Phe), cytoplasmic + 20 tRNA(Pro), cytoplasmic + 43 tRNA(Ser), cytoplasmic + 28 tRNA(Thr), cytoplasmic + 38 tRNA(Asp), cytoplasmic + KLMA 50161 peptide + 16 s_1583 + 43 s_1591  (cytoplasm)

15349. r_KLMA_50177_peptide_translation
   2961 ATP + 5922 H2O + 2961 GTP + 85 Val-tRNA(Val) + 98 Ile-tRNA(Ile) + 154 Leu-tRNA(Leu) + 14 Trp-tRNA(Trp) + 27 Met-tRNA(Met) + 11 Cys-tRNA(Cys) + 32 His-tRNA(His) + 49 Tyr-tRNA(Tyr) + 56 Ala-tRNA(Ala) + 102 Asn-tRNA(Asn) + 54 Gln-tRNA(Gln) + 80 Gly-tRNA(Gly) + 82 Lys-tRNA(Lys) + 71 Phe-tRNA(Phe) + 66 Pro-tRNA(Pro) + 164 Ser-tRNA(Ser) + 97 Thr-tRNA(Thr) + 75 Asp-tRNA(Asp) + 78 s_0428 + 85 s_0748 => 5922 H+ + 2961 ADP + 5922 phosphate + 2961 GDP + 85 tRNA(Val), cytoplasmic + 98 tRNA(Ile), cytoplasmic + 154 tRNA(Leu), cytoplasmic + 14 tRNA(Trp), cytoplasmic + 27 tRNA(Met), cytoplasmic + 11 tRNA(Cys), cytoplasmic + 32 tRNA(His), cytoplasmic + 49 tRNA(Tyr), cytoplasmic + 56 tRNA(Ala), cytoplasmic + 102 tRNA(Asn), cytoplasmic + 54 tRNA(Gln), cytoplasmic + 80 tRNA(Gly), cytoplasmic + 82 tRNA(Lys), cytoplasmic + 71 tRNA(Phe), cytoplasmic + 66 tRNA(Pro), cytoplasmic + 164 tRNA(Ser), cytoplasmic + 97 tRNA(Thr), cytoplasmic + 75 tRNA(Asp), cytoplasmic + KLMA 50177 peptide + 78 s_1583 + 85 s_1591  (cytoplasm)